Selenocompound metabolism in Brucella abortus (strain S19)
Subsystem of Path2Models BMID000000140837, a genome-scale metabolic model of Brucella abortus (strain S19). It holds 10 reactions and 12 genes.
The model assigns no subsystems; reactions are grouped by the KEGG pathway of their KEGG reaction, so a group may be only a fragment of its pathway. Arrows are two-way because the pipeline did not curate directions.

1. Hydrogen selenide:NADP+ oxidoreductase (MNXR15372_i), EC 1.8.1.2, 1.8.1.9
   2 H(+) + 3 H2O + 3 NADP(+) + hydrogen selenide <-> 5 H(+) + selenous acid + 3 NADPH  (intracellular)
   Genes: BAbS19_I09710 or BAbS19_I14150

2. R09367 (MNXR61124_i)
   H(+) + selenous acid + 4 glutathione <-> glutathione disulfide(2-) + 3 H2O + selenodiglutathione(2-)  (intracellular)

3. L-selenocysteine selenide-lyase (L-alanine-forming) (MNXR57189_i), EC 4.4.1.16
   H(+) + L-alanine zwitterion + an oxidized electron acceptor + hydrogen selenide <-> AH2 + L-selenocysteine zwitterion  (intracellular)
   Genes: BAbS19_I08900

4. ATP:selenate adenylyltransferase (MNXR55908_i), EC 2.7.7.4
   2 H(+) + selenic acid + ATP <-> 2 H(+) + diphosphate(3-) + adenosine 5'-phosphoselenate  (intracellular)
   Genes: BAbS19_I01820 or BAbS19_I01830 or MetaCyc_GHI6_180_MONOMER or MetaCyc_GHI6_181_MONOMER

5. Selenomethionine:tRNAMet ligase (AMP-forming) (MNXR59708_i), EC 6.1.1.10
   diphosphate(3-) + AMP + Sem-tRNA(Met) <-> L-selenomethionine + ATP + tRNA(Met)  (intracellular)
   Genes: BAbS19_I09400

6. Selenomethionine methanethiol-lyase (deaminating) (MNXR59707_i), EC 4.4.1.1, 4.4.1.11
   NH4(+) + 2-oxobutanoate + methylselenol <-> L-selenomethionine + H2O  (intracellular)
   Genes: BAbS19_I18440

7. 5-methyltetrahydropteroyltri-L-glutamate:L-selenohomocysteine Se-methyltransferase (MNXR61122_i), EC 2.1.1.13, 2.1.1.14
   5 H(+) + L-selenomethionine + tetrahydropteroyltri-L-glutamate(4-) <-> 5 H(+) + selenohomocysteine + 5-methyltetrahydropteroyltri-L-glutamate(4-)  (intracellular)
   Genes: BAbS19_I01790

8. Selenocystathionine L-homocysteine-lyase (deaminating) (MNXR15847_i), EC 4.4.1.8
   2 H(+) + NH4(+) + pyruvate + selenohomocysteine <-> 2 H(+) + L-selenocystathionine + H2O  (intracellular)
   Genes: BAbS19_I07110 or MetaCyc_GHI6_702_MONOMER

9. Se-methyl-L-selenocysteine methaneselenol-lyase (deaminating; pyruvate-forming) (MNXR61123_i), EC 4.4.1.16
   H2O + Se-methyl-L-selenocysteine zwitterion <-> NH4(+) + pyruvate + methylselenol  (intracellular)
   Genes: BAbS19_I08900

10. methaneselenol:NADP+ oxidoreductase (MNXR61128_i), EC 1.8.1.9
   2 H2O + 2 NADP(+) + methylselenol <-> 2 H(+) + Methylselenic acid + 2 NADPH  (intracellular)
   Genes: BAbS19_I09710 or BAbS19_I14150